One subsystem of 89153.9 (emmamglass/ProbioticsAndWomensHealth), a genome-scale metabolic model of [Clostridium] hylemonae: 24 reactions and 22 genes.
The model file names no subsystems; reactions are grouped by the subsystem or pathway that their identifiers have in BiGG, VMH, KEGG or MetaCyc, so a group may be only a fragment of its pathway.
Identifiers like csh:Closa_1720 are KEGG genes, often of other species, which seem to stand in for this genome's matching genes.

1. Lactose galactohydrolase, EC 3.2.1.108
   beta-Lactose + H2O <=> beta D-Galactose + ALPHA-D-GLUCOSE  (cytosol)
   Genes: csh:Closa_1720 or ttj:TTHB032

2. Sucrose Alpha-Glucohydrolase, EC 3.2.1.10, 3.2.1.20, 3.2.1.26
   Sucrose + H2O <=> ALPHA-D-GLUCOSE + D-Fructose  (cytosol)
   Genes: csci:HDCHBGLK_01304 or blau:DQQ01_00020 or bpro:PMF13cell1_00704

3. Stachyose Fructohydrolase, EC 3.2.1.26
   H2O + Stachyose <=> D-Fructose + Manninotriose  (cytosol)
   Genes: blau:DQQ01_00020

4. Raffinose Fructohydrolase, EC 3.2.1.26
   H2O + Melitose <=> D-Fructose + Melibiose  (cytosol)
   Genes: blau:DQQ01_00020

5. Melibiose Galactohydrolase, EC 3.2.1.22
   Melibiose + H2O <=> alpha-D-Galactose + ALPHA-D-GLUCOSE  (cytosol)
   Genes: rto:RTO_25230

6. R06070, EC 3.2.1.-, 3.2.1.22
   Melitose + H2O <=> Sucrose + alpha-D-Galactose  (cytosol)
   Genes: rto:RTO_25230

7. R03634, EC 3.2.1.22
   Stachyose + H2O <=> Melitose + alpha-D-Galactose  (cytosol)
   Genes: rto:RTO_25230

8. Manninotriose Galactohydrolase, EC 3.2.1.22
   Manninotriose + H2O <=> Galactose + Melibiose  (cytosol)
   Genes: rto:RTO_25230

9. Galactosylglycerol Galactohydrolase, EC 3.2.1.22
   Galactosylglycerol + H2O <=> Glycerol + Galactose  (cytosol)
   Genes: rto:RTO_25230

10. Melibiitol Galactohydrolase, EC 3.2.1.22
   Melibiitol + H2O <=> Galactose + Sorbitol  (cytosol)
   Genes: rto:RTO_25230

11. Epimelibiose Galactohydrolase, EC 3.2.1.22
   Epimelibiose + H2O <=> D-Mannose + Galactose  (cytosol)
   Genes: rto:RTO_25230

12. 3-O-Alpha-D-Galactosyl-1D-Myo-Inositol Galactohydrolase, EC 3.2.1.22
   Galactinol + H2O <=> L-Inositol + Galactose  (cytosol)
   Genes: rto:RTO_25230

13. ATP:D-galactose 1-phosphotransferase, EC 2.7.1.6
   ATP + Galactose <=> D-Galactose 1-phosphate + ADP + H+  (cytosol)
   Genes: csci:HDCHBGLK_01716

14. UDPglucose:alpha-D-galactose-1-phosphate uridylyltransferase, EC 2.7.7.12
   UDP-glucose + D-Galactose 1-phosphate <=> UDP-galactose + Glucose-1-phosphate  (cytosol)
   Genes: csci:HDCHBGLK_01717

15. 4-epimerase, EC 5.1.3.2
   UDP-glucose <=> UDP-galactose  (cytosol)
   Genes: mtho:MOTHE_c06240 or ccha:ELD05_08440 or csci:HDCHBGLK_01386

16. UDP-D-galactopyranose furanomutase, EC 5.4.99.9
   UDP-galactose <=> UDP-D-galacto-1,4-furanose  (cytosol)
   Genes: erb:A4V01_21355

17. ATP:D-tagatose-6-phosphate 1-phosphotransferase, EC 2.7.1.11, 2.7.1.144, 2.7.1.56
   D-Tagatose 6-phosphate + ATP <=> ADP + H+ + D-Tagatose 1,6-biphosphate  (cytosol)
   Genes: rto:RTO_08800 or csci:HDCHBGLK_00359 or csci:HDCHBGLK_01308 or csci:HDCHBGLK_00366 or csci:HDCHBGLK_01449

18. D-Tagatose 1,6-Bisphosphate D-Glyceraldehyde-3-Phosphate-Lyase (Glycerone-Phosphate-Forming), EC 4.1.2.40
   D-Tagatose 1,6-biphosphate <=> Glycerone-phosphate + Glyceraldehyde3-phosphate  (cytosol)
   Genes: csci:HDCHBGLK_00674

19. CTP:D-Tagatose 6-phosphate 1-phosphotransferase, EC 2.7.1.11
   CTP + D-Tagatose 6-phosphate <=> H+ + CDP + D-Tagatose 1,6-biphosphate  (cytosol)
   Genes: csci:HDCHBGLK_01449

20. ITP:D-Tagatose 6-phosphate 1-phosphotransferase, EC 2.7.1.11
   ITP + D-Tagatose 6-phosphate <=> H+ + IDP + D-Tagatose 1,6-biphosphate  (cytosol)
   Genes: csci:HDCHBGLK_01449

21. UTP:D-Tagatose 6-phosphate 1-phosphotransferase, EC 2.7.1.11
   UTP + D-Tagatose 6-phosphate <=> UDP + H+ + D-Tagatose 1,6-biphosphate  (cytosol)
   Genes: csci:HDCHBGLK_01449

22. Protein-N(Pai)-Phosphohistidine:D-Galactosamine N(Pai)-Phosphotransferase, EC 2.7.1.69
   D-Chondrosamine + Protein N-pros-phosphohistidine <=> D-Galactosamine 6-phosphate + Protein histidine  (cytosol)
   Genes: ppe:PEPE_0171

23. D-Galactonate hydro-lyase, EC 4.2.1.6
   D-Galactonate => 2-Dehydro-3-deoxy-D-galactonate + H2O  (cytosol)
   Genes: anr:Ana3638_15245

24. ATP:2-dehydro-3-deoxy-galactonokinase, EC 2.7.1.178, 2.7.1.58
   2-Dehydro-3-deoxy-D-galactonate + ATP <=> 2-Dehydro-3-deoxy-D-galactonate 6-phosphate + ADP + H+  (cytosol)
   Genes: bprs:CK3_25070 or yma:DA391_02440

Subsystem: Galactose metabolism